Metabolic pathways - Actinomyces sp. Chiba101 (part 4 of 5)
KEGG pathway actc01100
Organism: Actinomyces sp. Chiba101 (Prokaryotes > Bacteria > Actinomycetota > Actinomyces)
Derived from the reference map by orthology, which does not show that the pathway is active here.

Further reactions:
  (8S)-3',8-Cyclo-7,8-dihydroguanosine 5'-triphosphate <=> Precursor Z. (8S)-3',8-Cyclo-7,8-dihydroguanosine 5'-triphosphate + H2O <=> Precursor Z + Diphosphate (R11372, EC 4.6.1.17). Catalysed by cyclic pyranopterin monophosphate synthase: CHIBA101_1892.
  Precursor Z <=> Molybdopterin. Precursor Z + 2 Thiocarboxy-[sulfur-carrier protein] <=> Molybdopterin + 2 Sulfur-carrier protein (R09395, EC 2.8.1.12). Catalysed by molybdopterin synthase catalytic subunit: CHIBA101_1890.
  Adenylated molybdopterin <=> Molybdoenzyme molybdenum cofactor. Adenylated molybdopterin + Molybdate <=> Molybdoenzyme molybdenum cofactor + AMP + H2O (R09735, EC 2.10.1.1). Catalysed by molybdopterin molybdotransferase: CHIBA101_1891, CHIBA101_2194.
  L-Serine <=> Pyruvate. L-Serine <=> Pyruvate + Ammonia (R00220, EC 4.3.1.19). Catalysed by threonine dehydratase: CHIBA101_2122.
  L-Glutamate + L-Cysteine <=> gamma-L-Glutamyl-L-cysteine. ATP + L-Glutamate + L-Cysteine <=> ADP + Orthophosphate + gamma-L-Glutamyl-L-cysteine (R00894, EC 6.3.2.2). Catalysed by glutamate---cysteine ligase / carboxylate-amine ligase: CHIBA101_1063.
  UDP-2-acetamido-3-amino-2,3-dideoxy-alpha-D-glucuronate <=> UDP-2,3-diacetamido-2,3-dideoxy-alpha-D-glucuronate. Acetyl-CoA + UDP-2-acetamido-3-amino-2,3-dideoxy-alpha-D-glucuronate <=> CoA + UDP-2,3-diacetamido-2,3-dideoxy-alpha-D-glucuronate (R10100, EC 2.3.1.201). Catalysed by UDP-2-acetamido-3-amino-2,3-dideoxy-glucuronate N-acetyltransferase: CHIBA101_1989.
  Decaprenol phosphate + UDP-N-acetyl-D-glucosamine <=> GlcNAc-pyrophosphoryldecaprenol. UDP-N-acetyl-D-glucosamine + Decaprenol phosphate <=> UMP + GlcNAc-pyrophosphoryldecaprenol (R12075, EC 2.7.8.35). Catalysed by UDP-GlcNAc:undecaprenyl-phosphate/decaprenyl-phosphate GlcNAc-1-phosphate transferase: CHIBA101_0701, CHIBA101_1691.
  GlcNAc-pyrophosphoryldecaprenol + dTDP-L-rhamnose <=> Rhamnosyl-N-acetyl-glucosaminyl-decaprenyl diphosphate. dTDP-L-rhamnose + GlcNAc-pyrophosphoryldecaprenol <=> dTDP + Rhamnosyl-N-acetyl-glucosaminyl-decaprenyl diphosphate (R12077, EC 2.4.1.289). Catalysed by N-acetylglucosaminyl-diphospho-decaprenol L-rhamnosyltransferase: CHIBA101_1992, CHIBA101_2156.
  S-Adenosyl-L-methionine <=> S-Adenosyl-L-homocysteine. S-Adenosyl-L-methionine + DNA cytosine <=> S-Adenosyl-L-homocysteine + 5-Methylcytosine in DNA (R04858, EC 2.1.1.37). Catalysed by DNA (cytosine-5)-methyltransferase 1: CHIBA101_0324.
  1D-myo-Inositol 3-phosphate <=> myo-Inositol. 1D-myo-Inositol 3-phosphate + H2O <=> myo-Inositol + Orthophosphate (R01187, EC 3.1.3.25). Catalysed by myo-inositol-1(or 4)-monophosphatase: CHIBA101_1462.
  L-Arginine <=> Guanidinoacetate. L-Arginine + Glycine <=> L-Ornithine + Guanidinoacetate (R00565, EC 2.1.4.1). Catalysed by glycine amidinotransferase: CHIBA101_0264.
  1-Acyl-sn-glycerol 3-phosphate <=> Phosphatidate. Phosphatidate + CoA <=> 1-Acyl-sn-glycerol 3-phosphate + Acyl-CoA (R02241, EC 2.3.1.51). Catalysed by 1-acyl-sn-glycerol-3-phosphate acyltransferase: CHIBA101_1090, CHIBA101_1446, CHIBA101_1570.
  (S)-1-Pyrroline-5-carboxylate <=> L-Proline. L-Proline + NAD+ <=> (S)-1-Pyrroline-5-carboxylate + NADH + H+ (R01248, EC 1.5.1.2). Catalysed by pyrroline-5-carboxylate reductase: CHIBA101_1749.
  Phosphatidate <=> CDP-diacylglycerol. CTP + Phosphatidate <=> Diphosphate + CDP-diacylglycerol (R01799, EC 2.7.7.41). Catalysed by phosphatidate cytidylyltransferase: CHIBA101_0935, CHIBA101_1447.
  Fe-coproporphyrin III <=> Heme. Fe-coproporphyrin III + 2 S-Adenosyl-L-methionine <=> Heme + 2 CO2 + 2 5'-Deoxyadenosine + 2 L-Methionine (R12002, EC 1.3.98.6). Catalysed by AdoMet-dependent heme synthase: CHIBA101_2209.
  L-Arogenate <=> L-Phenylalanine. L-Arogenate <=> L-Phenylalanine + H2O + CO2 (R00691, EC 4.2.1.51). Catalysed by prephenate dehydratase: CHIBA101_0065.
  Hexadecanoic acid <=> Palmitoyl-CoA. ATP + Hexadecanoic acid + CoA <=> AMP + Palmitoyl-CoA + Diphosphate (R01280, EC 6.2.1.3). Catalysed by long-chain-fatty-acid---CoA ligase: CHIBA101_0968, CHIBA101_1755, CHIBA101_1756.
  Ubiquinone + NADH + H+ => Ubiquinol + NAD+. Ubiquinone + NADH + H+ + 4 H+ <=> Ubiquinol + NAD+ + 4 H+ (R11945, EC 7.1.1.2). Catalysed by NADH-quinone oxidoreductase subunit B: CHIBA101_2050; NADH-quinone oxidoreductase subunit E: CHIBA101_2047; NADH-quinone oxidoreductase subunit F: CHIBA101_2046; NADH-quinone oxidoreductase subunit G: CHIBA101_2045; NADH-quinone oxidoreductase subunit H: CHIBA101_2044; NADH-quinone oxidoreductase subunit I: CHIBA101_2043; NADH-quinone oxidoreductase subunit J: CHIBA101_2042; NADH-quinone oxidoreductase subunit K: CHIBA101_2041; NADH-quinone oxidoreductase subunit L: CHIBA101_2040; NADH-quinone oxidoreductase subunit M: CHIBA101_2039; NADH-quinone oxidoreductase subunit N: CHIBA101_2038.
  D-Ribose 5-phosphate <=> 5-Phospho-alpha-D-ribose 1-diphosphate. ATP + D-Ribose 5-phosphate <=> AMP + 5-Phospho-alpha-D-ribose 1-diphosphate (R01049, EC 2.7.6.1). Catalysed by ribose-phosphate pyrophosphokinase: CHIBA101_2147.
  D-Ribose 5-phosphate + D-Glyceraldehyde 3-phosphate + L-Glutamine <=> Pyridoxal phosphate. D-Ribose 5-phosphate + D-Glyceraldehyde 3-phosphate + L-Glutamine <=> Pyridoxal phosphate + L-Glutamate + 3 H2O + Orthophosphate (R10089, EC 4.3.3.6). Catalysed by pyridoxal 5'-phosphate synthase pdxS subunit: CHIBA101_1188; pyridoxal 5'-phosphate synthase pdxT subunit: CHIBA101_1189.
  2-Oxoadipate <=> Glutaryl-CoA. 2-Oxoadipate + CoA + NAD+ <=> Glutaryl-CoA + CO2 + NADH + H+ (R01933, EC 1.2.1.-). Catalysed by dihydrolipoyl dehydrogenase: CHIBA101_1390.
  Malonyl-[acyl-carrier protein] + Hexadecanoyl-[acp] <=> 3-Oxostearoyl-[acp]. Hexadecanoyl-[acp] + Malonyl-[acyl-carrier protein] <=> 3-Oxostearoyl-[acp] + Acyl-carrier protein + CO2 (R07762, EC 2.3.1.179, 2.3.1.-). Catalysed by 3-oxoacyl-[acyl-carrier-protein] synthase II: CHIBA101_1426; fatty acid synthase, bacteria type: CHIBA101_1279.
  3-Oxostearoyl-[acp] <=> (3R)-3-Hydroxyoctadecanoyl-[acyl-carrier protein]. 3-Oxostearoyl-[acp] + NADPH + H+ <=> (3R)-3-Hydroxyoctadecanoyl-[acyl-carrier protein] + NADP+ (R07763, EC 1.1.1.100, 2.3.1.-). Catalysed by 3-oxoacyl-[acyl-carrier protein] reductase: CHIBA101_0229, CHIBA101_1305; fatty acid synthase, bacteria type: CHIBA101_1279.
  (3R)-3-Hydroxyoctadecanoyl-[acyl-carrier protein] <=> (2E)-Octadecenoyl-[acp]. (3R)-3-Hydroxyoctadecanoyl-[acyl-carrier protein] <=> (2E)-Octadecenoyl-[acp] + H2O (R07764, EC 2.3.1.-). Catalysed by fatty acid synthase, bacteria type: CHIBA101_1279.
  (2E)-Octadecenoyl-[acp] <=> Octadecanoyl-[acyl-carrier protein]. (2E)-Octadecenoyl-[acp] + NADH + H+ <=> Octadecanoyl-[acyl-carrier protein] + NAD+ (R07765, EC 2.3.1.-). Catalysed by fatty acid synthase, bacteria type: CHIBA101_1279.
  CoA <=> Acyl-carrier protein. CoA + Apo-[acyl-carrier protein] <=> Adenosine 3',5'-bisphosphate + Acyl-carrier protein (R01625, EC 2.7.8.7). Catalysed by holo-[acyl-carrier protein] synthase: CHIBA101_1277.
  Hexadecanoyl-[acp] <=> Palmitoyl-CoA. Hexadecanoyl-[acp] + CoA <=> Palmitoyl-CoA + Acyl-carrier protein (R10700, EC 2.3.1.-). Catalysed by fatty acid synthase, bacteria type: CHIBA101_1279.
  Propanoyl-CoA <=> Propanoyl phosphate. Propanoyl-CoA + Orthophosphate <=> Propanoyl phosphate + CoA (R00921, EC 2.3.1.8). Catalysed by phosphate acetyltransferase: CHIBA101_0656.
  Fumarate <=> L-Aspartate. L-Aspartate <=> Fumarate + Ammonia (R00490, EC 4.3.1.1). Catalysed by aspartate ammonia-lyase: CHIBA101_1423.
  L-Glutamate <=> L-Glutamine. L-Glutamine + H2O <=> L-Glutamate + Ammonia (R00256, EC 3.5.1.2, 6.3.5.5). Catalysed by carbamoyl-phosphate synthase large subunit: CHIBA101_1296; carbamoyl-phosphate synthase small subunit: CHIBA101_1297; phosphoribosylformylglycinamidine synthase subunit PurQ / glutaminase: CHIBA101_0361.
  L-Glutamate <=> D-Glutamate (R00260, EC 5.1.1.3). Catalysed by glutamate racemase: CHIBA101_1654.
  L-Glutamate <=> (S)-1-Pyrroline-5-carboxylate. (S)-1-Pyrroline-5-carboxylate + NAD+ + 2 H2O <=> L-Glutamate + NADH + H+ (R00707, EC 1.2.1.88). Catalysed by RHH-type transcriptional regulator, proline utilization regulon repressor / proline dehydrogenase / delta 1-pyrroline-5-carboxylate dehydrogenase: CHIBA101_1055.
  Glyoxylate <=> 2-Hydroxy-3-oxopropanoate. 2 Glyoxylate <=> 2-Hydroxy-3-oxopropanoate + CO2 (R00013, EC 4.1.1.47). Catalysed by tartronate-semialdehyde synthase: CHIBA101_2386.
  (4R)-4-Hydroxy-2-oxoglutarate <=> L-erythro-4-Hydroxyglutamate. L-erythro-4-Hydroxyglutamate + 2-Oxoglutarate <=> (4R)-4-Hydroxy-2-oxoglutarate + L-Glutamate (R05052, EC 2.6.1.1). Catalysed by aspartate aminotransferase: CHIBA101_0558.
  L-erythro-4-Hydroxyglutamate <=> L-1-Pyrroline-3-hydroxy-5-carboxylate. L-1-Pyrroline-3-hydroxy-5-carboxylate + NAD+ + 2 H2O <=> L-erythro-4-Hydroxyglutamate + NADH + H+ (R04444, EC 1.2.1.88). Catalysed by RHH-type transcriptional regulator, proline utilization regulon repressor / proline dehydrogenase / delta 1-pyrroline-5-carboxylate dehydrogenase: CHIBA101_1055.
  L-erythro-4-Hydroxyglutamate <=> L-1-Pyrroline-3-hydroxy-5-carboxylate. L-1-Pyrroline-3-hydroxy-5-carboxylate + NADP+ + 2 H2O <=> L-erythro-4-Hydroxyglutamate + NADPH + H+ (R04445, EC 1.2.1.88). Catalysed by RHH-type transcriptional regulator, proline utilization regulon repressor / proline dehydrogenase / delta 1-pyrroline-5-carboxylate dehydrogenase: CHIBA101_1055.
  L-erythro-4-Hydroxyglutamate <=> L-4-Hydroxyglutamate semialdehyde. L-erythro-4-Hydroxyglutamate + NADH + H+ <=> L-4-Hydroxyglutamate semialdehyde + NAD+ + H2O (R05051, EC 1.2.1.88). Catalysed by RHH-type transcriptional regulator, proline utilization regulon repressor / proline dehydrogenase / delta 1-pyrroline-5-carboxylate dehydrogenase: CHIBA101_1055.
  Pyridoxine <=> Pyridoxine phosphate. ATP + Pyridoxine <=> ADP + Pyridoxine phosphate (R01909, EC 2.7.1.35). Catalysed by pyridoxine kinase: CHIBA101_2358.
  Hydroxypyruvate <=> 2-Hydroxy-3-oxopropanoate (R01394, EC 5.3.1.22). Catalysed by hydroxypyruvate isomerase: CHIBA101_0873.
  Ammonia <=> Carbamoyl phosphate. ATP + Ammonia + HCO3- <=> ADP + Carbamoyl phosphate + H2O (R00150, EC 2.7.2.2). Catalysed by carbamate kinase: CHIBA101_0265, CHIBA101_2394.
  Pyruvate <=> (S)-Lactate. (S)-Lactate + 2 Ferricytochrome c <=> Pyruvate + 2 Ferrocytochrome c + 2 H+ (R00196, EC 1.1.2.3). Catalysed by L-lactate dehydrogenase (cytochrome): CHIBA101_0505.
  Acetyl phosphate <=> Acetate. Acetyl phosphate + H2O <=> Acetate + Orthophosphate (R00317, EC 3.6.1.7). Catalysed by acylphosphatase: CHIBA101_0734.
  Pyruvate <=> Acetyl-CoA. Pyruvate + CoA + NAD+ <=> Acetyl-CoA + CO2 + NADH + H+ (R00209, EC 1.2.1.104). Catalysed by pyruvate dehydrogenase E1 component: CHIBA101_1422; dihydrolipoyl dehydrogenase: CHIBA101_1390; pyruvate dehydrogenase E2 component (dihydrolipoyllysine-residue acetyltransferase): CHIBA101_1391.
  Pyruvate <=> Acetyl-CoA. Acetyl-CoA + Formate <=> CoA + Pyruvate (R00212, EC 2.3.1.54). Catalysed by formate C-acetyltransferase: CHIBA101_1384.
  Pyruvate <=> (S)-Lactate. (S)-Lactate + NAD+ <=> Pyruvate + NADH + H+ (R00703, EC 1.1.1.27). Catalysed by L-lactate dehydrogenase: CHIBA101_1581.
  Pyruvate <=> L-Cysteine. L-Cysteine + H2O <=> Hydrogen sulfide + Pyruvate + Ammonia (R00782, EC 4.4.1.13). Catalysed by cysteine-S-conjugate beta-lyase: CHIBA101_1622.
  L-Cystine <=> Thiocysteine. L-Cystine + H2O <=> Pyruvate + Ammonia + Thiocysteine (R02408, EC 4.4.1.13). Catalysed by cysteine-S-conjugate beta-lyase: CHIBA101_1622.
  L-Cysteate <=> 3-Sulfopyruvate. L-Cysteate + 2-Oxoglutarate <=> 3-Sulfopyruvate + L-Glutamate (R02433, EC 2.6.1.1). Catalysed by aspartate aminotransferase: CHIBA101_0558.
  D-Alanine <=> D-Alanyl-D-alanine. ATP + 2 D-Alanine <=> ADP + Orthophosphate + D-Alanyl-D-alanine (R01150, EC 6.3.2.4). Catalysed by D-alanine-D-alanine ligase: CHIBA101_1566.
  3-Sulfinylpyruvate <=> 3-Sulfino-L-alanine. 3-Sulfino-L-alanine + 2-Oxoglutarate <=> 3-Sulfinylpyruvate + L-Glutamate (R02619, EC 2.6.1.1). Catalysed by aspartate aminotransferase: CHIBA101_0558.
  L-Cysteine + [Enzyme]-cysteine <=> [Enzyme]-S-sulfanylcysteine. [Enzyme]-cysteine + L-Cysteine <=> [Enzyme]-S-sulfanylcysteine + L-Alanine (R07460, EC 2.8.1.7). Catalysed by cysteine desulfurase: CHIBA101_0838.
  Mercaptopyruvate <=> L-Cysteine. L-Cysteine + 2-Oxoglutarate <=> Mercaptopyruvate + Glutamate (R00896, EC 2.6.1.1). Catalysed by aspartate aminotransferase: CHIBA101_0558.
  Oxaloacetate <=> Phosphoenolpyruvate. Diphosphate + Oxaloacetate <=> Orthophosphate + Phosphoenolpyruvate + CO2 (R00346, EC 4.1.1.38). Catalysed by phosphoenolpyruvate carboxykinase (diphosphate): CHIBA101_2383.
  Phosphoenolpyruvate <=> Pyruvate. Nucleoside triphosphate + Pyruvate <=> NDP + Phosphoenolpyruvate (R02320, EC 2.7.1.40). Catalysed by pyruvate kinase: CHIBA101_1166.
  2-Oxoglutarate <=> Succinyl-CoA. 2-Oxoglutarate + CoA + NAD+ <=> Succinyl-CoA + CO2 + NADH + H+ (R08549, EC 1.2.1.105). Catalysed by dihydrolipoyl dehydrogenase: CHIBA101_1390; multifunctional 2-oxoglutarate metabolism enzyme: CHIBA101_1862.
  D-Glutamate <=> D-Glutamine. D-Glutamine + H2O <=> D-Glutamate + Ammonia (R01579, EC 3.5.1.2). Catalysed by phosphoribosylformylglycinamidine synthase subunit PurQ / glutaminase: CHIBA101_0361.
  (S)-3-Hydroxyisobutyrate <=> (S)-Methylmalonate semialdehyde. (S)-3-Hydroxyisobutyrate + NAD+ <=> (S)-Methylmalonate semialdehyde + NADH + H+ (R05066, EC 1.1.1.31). Catalysed by 3-hydroxyisobutyrate dehydrogenase: CHIBA101_0379, CHIBA101_0965.
  (S)-Methylmalonate semialdehyde <=> Propanoyl-CoA. (S)-Methylmalonate semialdehyde + CoA + NAD+ <=> Propanoyl-CoA + CO2 + NADH + H+ (R00935, EC 1.2.1.27). Catalysed by malonate-semialdehyde dehydrogenase (acetylating) / methylmalonate-semialdehyde dehydrogenase: CHIBA101_0673.
  Mandelonitrile <=> Prunasin. Prunasin + H2O <=> Mandelonitrile + D-Glucose (R02558, EC 3.2.1.21). Catalysed by beta-glucosidase: CHIBA101_0960.
  Prunasin <=> Amygdalin. Prunasin + D-Glucose <=> Amygdalin + H2O (R02985, EC 3.2.1.21). Catalysed by beta-glucosidase: CHIBA101_0960.
  Quercetin <=> Isoquercitrin. Isoquercitrin + H2O <=> Quercetin + beta-D-Glucose (R13065, EC 3.2.1.21). Catalysed by beta-glucosidase: CHIBA101_0960.
  Itaconate <=> Itaconyl-CoA. ATP + Itaconate + CoA <=> ADP + Orthophosphate + Itaconyl-CoA (R02404, EC 6.2.1.5). Catalysed by succinyl-CoA synthetase alpha subunit: CHIBA101_1820; succinyl-CoA synthetase beta subunit: CHIBA101_1821.
  2-Deoxy-5-keto-D-gluconic acid 6-phosphate <=> 2-Deoxy-5-keto-D-gluconic acid. 2-Deoxy-5-keto-D-gluconic acid + ATP <=> 2-Deoxy-5-keto-D-gluconic acid 6-phosphate + ADP (R05661, EC 2.7.1.92). Catalysed by 5-dehydro-2-deoxygluconokinase: CHIBA101_0669.
  D-Fructose 6-phosphate <=> D-Fructose 1,6-bisphosphate. Diphosphate + D-Fructose 6-phosphate <=> Orthophosphate + D-Fructose 1,6-bisphosphate (R00764, EC 2.7.1.90). Catalysed by diphosphate-dependent phosphofructokinase: CHIBA101_1092.
  D-Ribulose 5-phosphate <=> D-Ribulose. ATP + D-Ribulose <=> ADP + D-Ribulose 5-phosphate (R01526, EC 2.7.1.16). Catalysed by L-ribulokinase: CHIBA101_0525.
  GTP <=> Guanosine 3'-diphosphate 5'-triphosphate. ATP + GTP <=> AMP + Guanosine 3'-diphosphate 5'-triphosphate (R00429, EC 2.7.6.5). Catalysed by GTP diphosphokinase / guanosine-3',5'-bis(diphosphate) 3'-diphosphatase: CHIBA101_1354.
  Guanosine 3'-diphosphate 5'-triphosphate <=> Guanosine 3',5'-bis(diphosphate). Guanosine 3'-diphosphate 5'-triphosphate + H2O <=> Guanosine 3',5'-bis(diphosphate) + Orthophosphate (R03409, EC 3.6.1.11, 3.6.1.40). Catalysed by exopolyphosphatase / guanosine-5'-triphosphate,3'-diphosphate pyrophosphatase: CHIBA101_2138.
  Guanosine 3',5'-bis(diphosphate) <=> GDP. Guanosine 3',5'-bis(diphosphate) + H2O <=> GDP + Diphosphate (R00336, EC 3.1.7.2). Catalysed by GTP diphosphokinase / guanosine-3',5'-bis(diphosphate) 3'-diphosphatase: CHIBA101_1354.
  GDP <=> GTP. GTP + Pyruvate <=> GDP + Phosphoenolpyruvate (R00430, EC 2.7.1.40). Catalysed by pyruvate kinase: CHIBA101_1166.
  GTP <=> 3',5'-Cyclic GMP. GTP <=> 3',5'-Cyclic GMP + Diphosphate (R00434, EC 4.6.1.1). Catalysed by adenylate cyclase: CHIBA101_2018.
  Guanine <=> GMP. GMP + Diphosphate <=> Guanine + 5-Phospho-alpha-D-ribose 1-diphosphate (R01229, EC 2.4.2.8). Catalysed by hypoxanthine phosphoribosyltransferase: CHIBA101_0477.
  Xanthine <=> Xanthosine 5'-phosphate. Xanthosine 5'-phosphate + Diphosphate <=> Xanthine + 5-Phospho-alpha-D-ribose 1-diphosphate (R02142, EC 2.4.2.8). Catalysed by hypoxanthine phosphoribosyltransferase: CHIBA101_0477.
  Xanthosine <=> Xanthine. Xanthosine + Orthophosphate <=> Xanthine + alpha-D-Ribose 1-phosphate (R02297, EC 2.4.2.1). Catalysed by purine-nucleoside phosphorylase: CHIBA101_2275.
  dGTP <=> dGMP. dGTP + H2O <=> dGMP + Diphosphate (R01855, EC 3.6.1.-). Catalysed by XTP/dITP diphosphohydrolase: CHIBA101_1651.
  dGTP <=> Deoxyguanosine. dGTP + H2O <=> Deoxyguanosine + Triphosphate (R01856, EC 3.1.5.1). Catalysed by dGTPase: CHIBA101_1434.
  Deoxyguanosine <=> Guanine. Deoxyguanosine + Orthophosphate <=> Guanine + 2-Deoxy-D-ribose 1-phosphate (R01969, EC 2.4.2.1). Catalysed by purine-nucleoside phosphorylase: CHIBA101_2275.
  GTP <=> dGTP. GTP + Formate <=> dGTP + CO2 + H2O (R11633, EC 1.1.98.6). Catalysed by ribonucleoside-triphosphate reductase (formate): CHIBA101_0149.
  Dihydrofolate <=> Folate. Dihydrofolate + NAD+ <=> Folate + NADH + H+ (R02235, EC 1.5.1.3). Catalysed by dihydrofolate reductase: CHIBA101_0876.
  Folate <=> Tetrahydrofolate. Tetrahydrofolate + 2 NAD+ <=> Folate + 2 NADH + 2 H+ (R00937, EC 1.5.1.3). Catalysed by dihydrofolate reductase: CHIBA101_0876.
  Tetrahydrofolate <=> 10-Formyltetrahydrofolate. 10-Formyltetrahydrofolate + H2O <=> Formate + Tetrahydrofolate (R00944, EC 3.5.1.10). Catalysed by formyltetrahydrofolate deformylase: CHIBA101_0722.
  Folinic acid <=> 5,10-Methenyltetrahydrofolate. ATP + Folinic acid + H+ <=> ADP + Orthophosphate + 5,10-Methenyltetrahydrofolate (R02301, EC 6.3.3.2). Catalysed by 5-formyltetrahydrofolate cyclo-ligase: CHIBA101_2195.
  Tetrahydrofolate <=> 10-Formyltetrahydrofolate. L-Methionyl-tRNA + 10-Formyltetrahydrofolate <=> Tetrahydrofolate + N-Formylmethionyl-tRNA (R03940, EC 2.1.2.9). Catalysed by methionyl-tRNA formyltransferase: CHIBA101_1285.
  Folate <=> Tetrahydrofolate. Tetrahydrofolate + 2 NADP+ <=> Folate + 2 NADPH + 2 H+ (R00940, EC 1.5.1.3). Catalysed by dihydrofolate reductase: CHIBA101_0876.
  Dihydrofolate <=> Folate. Dihydrofolate + NADP+ <=> Folate + NADPH + H+ (R02236, EC 1.5.1.3). Catalysed by dihydrofolate reductase: CHIBA101_0876.
  L-Methionine <=> Methanethiol. O-Acetyl-L-homoserine + Methanethiol <=> L-Methionine + Acetate (R00651, EC 2.5.1.49). Catalysed by O-acetylhomoserine (thiol)-lyase: CHIBA101_0472.
  Thiosulfate <=> Sulfite. Thiosulfate + Cyanide ion <=> Sulfite + Thiocyanate (R01931, EC 2.8.1.1). Catalysed by thiosulfate sulfurtransferase: CHIBA101_1292.
  Adenylyl sulfate <=> P1,P4-Bis(5'-adenosyl)tetraphosphate. Adenylyl sulfate + ATP <=> Sulfate + P1,P4-Bis(5'-adenosyl)tetraphosphate (R01618, EC 2.7.7.53). Catalysed by ATP adenylyltransferase: CHIBA101_1369.
  Adenosine <=> Adenine. Adenosine + Orthophosphate <=> Adenine + alpha-D-Ribose 1-phosphate (R01561, EC 2.4.2.1). Catalysed by purine-nucleoside phosphorylase: CHIBA101_2275; purine-nucleoside/S-methyl-5'-thioadenosine phosphorylase / adenosine deaminase: CHIBA101_0987.
  AMP <=> Adenine. AMP + Diphosphate <=> Adenine + 5-Phospho-alpha-D-ribose 1-diphosphate (R00190, EC 2.4.2.7). Catalysed by adenine phosphoribosyltransferase: CHIBA101_1355.
  P1,P4-Bis(5'-adenosyl)tetraphosphate <=> ADP. ADP + ATP <=> Orthophosphate + P1,P4-Bis(5'-adenosyl)tetraphosphate (R00126, EC 2.7.7.53). Catalysed by ATP adenylyltransferase: CHIBA101_1369.
  ATP <=> 3',5'-Cyclic AMP. ATP <=> 3',5'-Cyclic AMP + Diphosphate (R00089, EC 4.6.1.1). Catalysed by adenylate cyclase: CHIBA101_2018.
  dATP <=> dADP. dATP + Pyruvate <=> dADP + Phosphoenolpyruvate (R01138, EC 2.7.1.40). Catalysed by pyruvate kinase: CHIBA101_1166.
  dADP <=> dAMP. ATP + dAMP <=> ADP + dADP (R01547, EC 2.7.4.3). Catalysed by adenylate kinase: CHIBA101_0618.
  Deoxyadenosine <=> Deoxyinosine. Deoxyadenosine + H2O <=> Deoxyinosine + Ammonia (R02556, EC 3.5.4.4). Catalysed by adenosine deaminase: CHIBA101_0554.
  Deoxyadenosine <=> Adenine. Deoxyadenosine + Orthophosphate <=> Adenine + 2-Deoxy-D-ribose 1-phosphate (R02557, EC 2.4.2.1). Catalysed by purine-nucleoside phosphorylase: CHIBA101_2275.
  ATP <=> dATP. ATP + Formate <=> dATP + CO2 + H2O (R11634, EC 1.1.98.6). Catalysed by ribonucleoside-triphosphate reductase (formate): CHIBA101_0149.
  Methanesulfonic acid <=> Sulfite. Methanesulfonic acid + Reduced FMN + Oxygen <=> FMN + Sulfite + H2O + Formaldehyde (R10206, EC 1.14.14.34, 1.14.14.5). Catalysed by FMN reductase: CHIBA101_1846.
  1-(5'-Phosphoribosyl)-5-amino-4-imidazolecarboxamide <=> 5-Amino-4-imidazolecarboxyamide. 1-(5'-Phosphoribosyl)-5-amino-4-imidazolecarboxamide + Diphosphate <=> 5-Amino-4-imidazolecarboxyamide + 5-Phospho-alpha-D-ribose 1-diphosphate (R04378, EC 2.4.2.7). Catalysed by adenine phosphoribosyltransferase: CHIBA101_1355.
  Inosine <=> Hypoxanthine. Inosine + H2O <=> Hypoxanthine + D-Ribose (R01770, EC 3.2.2.2). Catalysed by inosine/uridine nucleosidase: CHIBA101_2317.
  Hypoxanthine <=> Deoxyinosine. Deoxyinosine + Orthophosphate <=> Hypoxanthine + 2-Deoxy-D-ribose 1-phosphate (R02748, EC 2.4.2.1). Catalysed by purine-nucleoside phosphorylase: CHIBA101_2275.
  IMP <=> Hypoxanthine. IMP + Diphosphate <=> Hypoxanthine + 5-Phospho-alpha-D-ribose 1-diphosphate (R01132, EC 2.4.2.8). Catalysed by hypoxanthine phosphoribosyltransferase: CHIBA101_0477.
  IMP <=> GMP. IMP + Ammonia + NADP+ <=> GMP + NADPH + H+ (R01134, EC 1.7.1.7). Catalysed by GMP reductase: CHIBA101_0101.
  Dimethylallyl diphosphate <=> tRNA containing 6-isopentenyladenosine. Dimethylallyl diphosphate + tRNA adenine <=> Diphosphate + tRNA containing 6-isopentenyladenosine (R01122, EC 2.5.1.75). Catalysed by tRNA dimethylallyltransferase: CHIBA101_1589.
  2-Oxobutanoate <=> Propanoyl-CoA. 2-Oxobutanoate + CoA <=> Propanoyl-CoA + Formate (R06987, EC 2.3.1.54). Catalysed by formate C-acetyltransferase: CHIBA101_1384.
  D-Fructose <=> D-Fructose 6-phosphate. ATP + D-Fructose <=> ADP + D-Fructose 6-phosphate (R00760, EC 2.7.1.4). Catalysed by fructokinase: CHIBA101_2111.
  D-Fructose 1-phosphate <=> Glycerone phosphate. D-Fructose 1-phosphate <=> Glycerone phosphate + D-Glyceraldehyde (R02568, EC 4.1.2.13). Catalysed by fructose-bisphosphate aldolase, class I: CHIBA101_0058; fructose-bisphosphate aldolase, class II: CHIBA101_0344.
  D-Fructose 1-phosphate <=> D-Fructose 1,6-bisphosphate. ATP + D-Fructose 1-phosphate <=> ADP + D-Fructose 1,6-bisphosphate (R13203, EC 2.7.1.56). Catalysed by 1-phosphofructokinase: CHIBA101_0373.
  D-Mannose <=> D-Mannose 6-phosphate. Protein N(pi)-phospho-L-histidine + D-Mannose <=> Protein histidine + D-Mannose 6-phosphate (R02630, EC 2.7.1.191). Catalysed by mannose PTS system EIIA component: CHIBA101_2249, CHIBA101_2250; mannose PTS system EIIC component: CHIBA101_2248; mannose PTS system EIID component: CHIBA101_2247.
  D-Fructose <=> D-Fructose 1-phosphate. Protein N(pi)-phospho-L-histidine + D-Fructose <=> Protein histidine + D-Fructose 1-phosphate (R03232, EC 2.7.1.202). Catalysed by fructose PTS system EIIBC or EIIC component: CHIBA101_0374.
  alpha-D-Glucose <=> beta-D-Glucose (R01602, EC 5.1.3.3). Catalysed by aldose 1-epimerase: CHIBA101_0549.
  beta-D-Glucose <=> beta-D-Glucose 6-phosphate. ATP + beta-D-Glucose <=> ADP + beta-D-Glucose 6-phosphate (R01600, EC 2.7.1.2). Catalysed by glucokinase: CHIBA101_1665, CHIBA101_2370.
  beta-D-Glucose <=> beta-D-Glucose 6-phosphate. Polyphosphate + beta-D-Glucose <=> Polyphosphate + beta-D-Glucose 6-phosphate (R02187, EC 2.7.1.63). Catalysed by polyphosphate glucokinase: CHIBA101_0626.
  alpha-D-Glucose <=> Dextrin. Dextrin + H2O <=> D-Glucose + Dextrin (R01791, EC 3.2.1.10). Catalysed by oligo-1,6-glucosidase: CHIBA101_1824.
  alpha-D-Glucose 6-phosphate <=> alpha-D-Glucose. Protein N(pi)-phospho-L-histidine + D-Glucose <=> Protein histidine + alpha-D-Glucose 6-phosphate (R02738, EC 2.7.1.199). Catalysed by sugar PTS system EIIA component: CHIBA101_1813.
  CTP <=> CMP. CTP + H2O <=> CMP + Diphosphate (R00515, EC 3.6.1.-). Catalysed by nucleoside triphosphate pyrophosphatase: CHIBA101_2020.
  Uridine <=> Uracil. Uridine + H2O <=> Uracil + D-Ribose (R01080, EC 3.2.2.3). Catalysed by inosine/uridine nucleosidase: CHIBA101_2317.
  dCTP <=> dUTP. dCTP + H2O <=> dUTP + Ammonia (R02325, EC 3.5.4.13). Catalysed by dCTP deaminase: CHIBA101_0332.
  dUDP <=> dUMP. ATP + dUMP <=> ADP + dUDP (R02098, EC 2.7.4.9). Catalysed by dTMP kinase: CHIBA101_0272.
  dUTP <=> UTP. UTP + Formate <=> dUTP + CO2 + H2O (R11635, EC 1.1.98.6). Catalysed by ribonucleoside-triphosphate reductase (formate): CHIBA101_0149.
  CTP <=> dCTP. CTP + Formate <=> dCTP + CO2 + H2O (R11636, EC 1.1.98.6). Catalysed by ribonucleoside-triphosphate reductase (formate): CHIBA101_0149.
  L-Serine <=> 5,10-Methylenetetrahydromethanopterin. L-Serine + 5,6,7,8-Tetrahydromethanopterin <=> 5,10-Methylenetetrahydromethanopterin + Glycine + H2O (R09099, EC 2.1.2.1). Catalysed by glycine hydroxymethyltransferase: CHIBA101_0732.
  Chitobiose <=> N-Acetyl-D-glucosamine. Chitobiose + H2O <=> 2 N-Acetyl-D-glucosamine (R00022, EC 3.2.1.52). Catalysed by beta-N-acetylhexosaminidase: CHIBA101_0394.
  Uroporphyrinogen I <=> Coproporphyrinogen I. Uroporphyrinogen I <=> Coproporphyrinogen I + 4 CO2 (R04972, EC 4.1.1.37). Catalysed by uroporphyrinogen decarboxylase: CHIBA101_0176.
  Hydroxyproline <=> L-1-Pyrroline-3-hydroxy-5-carboxylate. Hydroxyproline + NAD+ <=> L-1-Pyrroline-3-hydroxy-5-carboxylate + NADH + H+ (R03291, EC 1.5.1.2). Catalysed by pyrroline-5-carboxylate reductase: CHIBA101_1749.
  Hydroxyproline <=> L-1-Pyrroline-3-hydroxy-5-carboxylate. Hydroxyproline + NADP+ <=> L-1-Pyrroline-3-hydroxy-5-carboxylate + NADPH + H+ (R03293, EC 1.5.1.2). Catalysed by pyrroline-5-carboxylate reductase: CHIBA101_1749.
  alpha-D-Ribose 1-phosphate <=> D-Ribose 5-phosphate (R01057, EC 5.4.2.2). Catalysed by phosphoglucomutase: CHIBA101_0049.
  UMP <=> UTP. UTP + H2O <=> UMP + Diphosphate (R00662, EC 3.6.1.-). Catalysed by nucleoside triphosphate pyrophosphatase: CHIBA101_2020.
  UMP <=> Uracil. UMP + Diphosphate <=> Uracil + 5-Phospho-alpha-D-ribose 1-diphosphate (R00966, EC 2.4.2.9). Catalysed by uracil phosphoribosyltransferase: CHIBA101_2282; pyrimidine operon attenuation protein / uracil phosphoribosyltransferase: CHIBA101_1300.
  Thiamin diphosphate <=> Thiamin monophosphate. Thiamin diphosphate + H2O <=> Thiamin monophosphate + Orthophosphate (R00615, EC 3.6.1.-). Catalysed by ribosome biogenesis GTPase / thiamine phosphate phosphatase: CHIBA101_1881.
  Thiamin diphosphate <=> Thiamin triphosphate. Thiamin diphosphate + ADP <=> Thiamin triphosphate + AMP (R11319, EC 2.7.4.3). Catalysed by adenylate kinase: CHIBA101_0618.
  1-Phosphatidyl-D-myo-inositol <=> Inositol 1-phosphate. 1-Phosphatidyl-D-myo-inositol + H2O <=> Inositol 1-phosphate + 1,2-Diacyl-sn-glycerol (R03332, EC 4.6.1.13). Catalysed by 1-phosphatidylinositol phosphodiesterase: CHIBA101_1121.
  Inositol 1-phosphate <=> myo-Inositol. Inositol 1-phosphate + H2O <=> myo-Inositol + Orthophosphate (R01185, EC 3.1.3.25). Catalysed by myo-inositol-1(or 4)-monophosphatase: CHIBA101_1462.
  myo-Inositol <=> 2,4,6/3,5-Pentahydroxycyclohexanone. myo-Inositol + NAD+ <=> 2,4,6/3,5-Pentahydroxycyclohexanone + NADH + H+ (R01183, EC 1.1.1.18). Catalysed by myo-inositol 2-dehydrogenase / D-chiro-inositol 1-dehydrogenase: CHIBA101_0666, CHIBA101_0675, CHIBA101_0872, CHIBA101_1837.
  2,4,6/3,5-Pentahydroxycyclohexanone <=> 3D-3,5/4-Trihydroxycyclohexane-1,2-dione. 2,4,6/3,5-Pentahydroxycyclohexanone <=> 3D-3,5/4-Trihydroxycyclohexane-1,2-dione + H2O (R02782, EC 4.2.1.44). Catalysed by inosose dehydratase: CHIBA101_0661, CHIBA101_0674.
  3D-3,5/4-Trihydroxycyclohexane-1,2-dione <=> 5-Deoxy-D-glucuronate. 3D-3,5/4-Trihydroxycyclohexane-1,2-dione + H2O <=> 5-Deoxy-D-glucuronate (R08603, EC 3.7.1.22). Catalysed by 3D-(3,5/4)-trihydroxycyclohexane-1,2-dione acylhydrolase (decyclizing): CHIBA101_0672.
  5-Deoxy-D-glucuronate <=> 2-Deoxy-5-keto-D-gluconic acid (R08503, EC 5.3.1.30). Catalysed by 5-deoxy-glucuronate isomerase: CHIBA101_0671.
  1-Phosphatidyl-D-myo-inositol <=> Phosphatidyl-myo-inositol monomannoside. GDP-D-mannose + 1-Phosphatidyl-D-myo-inositol <=> GDP + Phosphatidyl-myo-inositol monomannoside (R12038, EC 2.4.1.345). Catalysed by phosphatidyl-myo-inositol alpha-mannosyltransferase: CHIBA101_1366.
  Triacylated phosphatidyl-myo-inositol monomannoside <=> Triacylated phosphatidyl-myo-inositol dimannoside. GDP-D-mannose + Triacylated phosphatidyl-myo-inositol monomannoside <=> GDP + Triacylated phosphatidyl-myo-inositol dimannoside (R12041, EC 2.4.1.346). Catalysed by phosphatidyl-myo-inositol dimannoside synthase: CHIBA101_1577.
  Phosphatidyl-myo-inositol monomannoside <=> Phosphatidyl-myo-inositol dimannoside. GDP-D-mannose + Phosphatidyl-myo-inositol monomannoside <=> GDP + Phosphatidyl-myo-inositol dimannoside (R12040, EC 2.4.1.346). Catalysed by phosphatidyl-myo-inositol dimannoside synthase: CHIBA101_1577.
  Menaquinone <=> Menaquinol. Menaquinone + H+ + NADH <=> Menaquinol + NAD+ (R02964, EC 1.6.5.2). Catalysed by NAD(P)H dehydrogenase (quinone): CHIBA101_0413; NAD(P)H dehydrogenase (quinone): CHIBA101_1301.
  2-Polyprenyl-6-methoxy-1,4-benzoquinone <=> 2-Polyprenyl-3-methyl-6-methoxy-1,4-benzoquinone. 2-Polyprenyl-6-methoxy-1,4-benzoquinone + S-Adenosyl-L-methionine <=> 2-Polyprenyl-3-methyl-6-methoxy-1,4-benzoquinone + S-Adenosyl-L-homocysteine (R08774). Catalysed by demethylmenaquinone methyltransferase / 2-methoxy-6-polyprenyl-1,4-benzoquinol methylase: CHIBA101_2053.
  Links Ubiquinol and Ubiquinone. 2 Ubiquinol + Oxygen + 4 H+ <=> 2 Ubiquinone + 2 H2O + 4 H+ (R11325, EC 7.1.1.7). Catalysed by cytochrome bd ubiquinol oxidase subunit I: CHIBA101_1546; cytochrome bd ubiquinol oxidase subunit II: CHIBA101_1547.
  L-Homocysteine <=> L-Methionine. S-Methyl-L-methionine + L-Homocysteine <=> 2 L-Methionine (R11063, EC 2.1.1.10). Catalysed by homocysteine S-methyltransferase: CHIBA101_1633.
  meso-2,6-Diaminoheptanedioate <=> UDP-N-acetylmuramoyl-L-alanyl-gamma-D-glutamyl-meso-2,6-diaminopimelate. ATP + UDP-N-acetylmuramoyl-L-alanyl-D-glutamate + meso-2,6-Diaminoheptanedioate <=> ADP + Orthophosphate + UDP-N-acetylmuramoyl-L-alanyl-gamma-D-glutamyl-meso-2,6-diaminopimelate (R02788, EC 6.3.2.13). Catalysed by UDP-N-acetylmuramoyl-L-alanyl-D-glutamate--2,6-diaminopimelate ligase: CHIBA101_0978.
  UDP-N-acetylmuramoyl-L-alanyl-gamma-D-glutamyl-meso-2,6-diaminopimelate <=> UDP-N-acetylmuramoyl-L-alanyl-D-glutamyl-6-carboxy-L-lysyl-D-alanyl-D-alanine. ATP + UDP-N-acetylmuramoyl-L-alanyl-gamma-D-glutamyl-meso-2,6-diaminopimelate + D-Alanyl-D-alanine <=> ADP + Orthophosphate + UDP-N-acetylmuramoyl-L-alanyl-D-glutamyl-6-carboxy-L-lysyl-D-alanyl-D-alanine (R04617, EC 6.3.2.10). Catalysed by UDP-N-acetylmuramoyl-tripeptide--D-alanyl-D-alanine ligase: CHIBA101_0979.
